Sulfur metabolism in Escherichia coli KTE73
Subsystem of AGORA2 Escherichia coli KTE73, a genome-scale metabolic model of Escherichia coli KTE73, version 2.01. It holds 12 reactions and 21 genes.

- S-Alkyl-L-cysteine S-oxide ⇌ 2-aminoacrylic acid + Alkyl sulfenate in the cytosol. S-Alkyl-L-cysteine S-oxide alkyl-sulfenate-lyase, encoded by WP_001320425.1 or A1UI_RS22320.
- Menaquinol 8 + Phosphoadenosine phosphosulfate → 2 proton + Menaquinone 8 + adenosine 3,5-bismonophosphate(4-) + Sulfite in the cytosol. Adenosine phosphosulfate reductase (Menaquinol) (EC 1.8.4.8), encoded by 1182680.3.2997_12.peg.
- 5 proton + 3 Nicotinamide adenine dinucleotide phosphate - reduced + Sulfite → 3 Water + Hydrogen sulfide + 3 Nicotinamide adenine dinucleotide phosphate in the cytosol. sulfite reductase (NADPH2) (EC 1.8.1.2), encoded by 1182680.3.2998_14.peg or 1182680.3.2999_15.peg.
- hydrogen cyanide + thiosulfate(2-) ⇌ proton + Sulfite + thiocyanate in the cytosol. Thiosulfate Sulfurtransferase (EC 2.8.1.1), encoded by A1UI_RS20325.
- 2 Aryl thiol + Hydroperoxide ⇌ Water + alcohol + Oxidized thiol-containing reductant (R-S-S-R) in the cytosol. thiol-containing-reductant:hydroperoxide oxidoreductase, encoded by WP_001068682.1.
- Water + S-Methyl-3-phospho-1-thio-D-glycerate ⇌ proton + S-Methyl-1-thio-D-glycerate + hydrogenphosphate in the cytosol. S-Methyl-3-phospho-1-thio-D-glycerate phosphohydrolase, encoded by A1UI_RS20520 or WP_000032691.1.
- hydrogenphosphate + Sulfoacetaldehyde → Acetyl phosphate + proton + Sulfite in the cytosol. Sulfoacetaldehyde acetyltransferase (EC 2.3.3.15), encoded by WP_001285928.1 or A1UI_RS13035.
- ATP + GTP + Water + sulfate → 5-adenylyl sulfate(2-) + GDP + hydrogenphosphate + Diphosphate in the cytosol. Sulfate adenyltransferase (EC 2.7.7.4), encoded by A1UI_RS01100 and (A1UI_RS01095 or WP_000372108.1).
- 2-Oxoglutarate + O2 + Taurine → Aminoacetaldehyde + Carbon dioxide + proton + Sulfite + Succinate in the cytosol. Taurine dioxygenase (EC 1.14.11.17), encoded by A1UI_RS12880 or A1UI_RS22725.
- Reduced FMN + O2 + Taurine → Aminoacetaldehyde + FMN + Water + proton + Sulfite in the cytosol. FMN-dependent monooxygenase taurine, encoded by WP_000056006.1 or A1UI_RS10075.
- Water + Phosphoadenosine phosphosulfate + Reduced thioredoxin → AMP + 2 proton + hydrogenphosphate + Sulfite + Oxidized thioredoxin in the cytosol. AMP,sulfite:thioredoxin-disulfide oxidoreductase(adenosine-5-phosphosulfate-forming) (EC 1.8.4.10), encoded by unknown gene and A1UI_RS01045.
- proton + Nicotinamide adenine dinucleotide phosphate - reduced + Oxidized thioredoxin ⇌ Nicotinamide adenine dinucleotide phosphate + Reduced thioredoxin in the cytosol. Thioredoxin reductase (EC 1.8.1.9), encoded by A1UI_RS10515 or WP_000537418.1.